# Biosynthesis of amino acids - Plasmodium cynomolgi
KEGG pathway pcy01230
Organism: Plasmodium cynomolgi (Eukaryotes > Protists > Alveolates > Apicomplexans)
The steps and any description are KEGG's general ones. This genome's genes are matched to them by orthology.
Class: Pathway map

## Glycolysis, core module involving three-carbon compounds (module M00002, complete in this genome)
(1) Glycerone phosphate <=> D-Glyceraldehyde 3-phosphate. D-Glyceraldehyde 3-phosphate <=> Glycerone phosphate (R01015, EC 5.3.1.1). Catalysed by triosephosphate isomerase (TIM): PCYB_083100, PCYB_127520.
(2) D-Glyceraldehyde 3-phosphate <=> 3-Phospho-D-glyceroyl phosphate. D-Glyceraldehyde 3-phosphate + Orthophosphate + NAD+ <=> 3-Phospho-D-glyceroyl phosphate + NADH + H+ (R01061, EC 1.2.1.12). Catalysed by glyceraldehyde 3-phosphate dehydrogenase (phosphorylating): PCYB_125230.
(3) 3-Phospho-D-glyceroyl phosphate <=> 3-Phospho-D-glycerate. ATP + 3-Phospho-D-glycerate <=> ADP + 3-Phospho-D-glyceroyl phosphate (R01512, EC 2.7.2.3). Catalysed by phosphoglycerate kinase: PCYB_073010.
(4) 3-Phospho-D-glycerate <=> 2-Phospho-D-glycerate. 2-Phospho-D-glycerate <=> 3-Phospho-D-glycerate (R01518, EC 5.4.2.11). Catalysed by 2,3-bisphosphoglycerate-dependent phosphoglycerate mutase: PCYB_092620.
(5) 2-Phospho-D-glycerate <=> Phosphoenolpyruvate. 2-Phospho-D-glycerate <=> Phosphoenolpyruvate + H2O (R00658, EC 4.2.1.11). Catalysed by enolase 1/2/3: PCYB_082570.
(6) Phosphoenolpyruvate => Pyruvate. ATP + Pyruvate <=> ADP + Phosphoenolpyruvate (R00200, EC 2.7.1.40). Catalysed by pyruvate kinase: PCYB_063070, PCYB_113120.

## Citrate cycle, first carbon oxidation, oxaloacetate => 2-oxoglutarate (module M00010, complete in this genome)
(1) Oxaloacetate + Acetyl-CoA => Citrate. Citrate + CoA <=> Acetyl-CoA + H2O + Oxaloacetate (R00351, EC 2.3.3.1). Catalysed by citrate synthase: PCYB_061680.
(2) Citrate => Isocitrate. Citrate <=> cis-Aconitate + H2O (R01325, EC 4.2.1.3). Catalysed by aconitate hydratase: PCYB_122150. Then: Isocitrate <=> cis-Aconitate + H2O (R01900, EC 4.2.1.3). Catalysed by aconitate hydratase: PCYB_122150. Alternatively: Citrate <=> Isocitrate (R01324, EC 4.2.1.3). Catalysed by aconitate hydratase: PCYB_122150.
(3) Isocitrate => 2-Oxoglutarate. Isocitrate + NADP+ <=> Oxalosuccinate + NADPH + H+ (R01899, EC 1.1.1.42). Catalysed by isocitrate dehydrogenase: PCYB_121800. Then: Oxalosuccinate <=> 2-Oxoglutarate + CO2 (R00268, EC 1.1.1.42). Catalysed by isocitrate dehydrogenase: PCYB_121800. Alternatively: Isocitrate + NADP+ <=> 2-Oxoglutarate + CO2 + NADPH + H+ (R00267, EC 1.1.1.42). Catalysed by isocitrate dehydrogenase: PCYB_121800.

## Pentose phosphate pathway, non-oxidative phase, fructose-6P => ribose-5P (module M00007, partly present)
(1) D-Fructose 6-phosphate + D-Glyceraldehyde 3-phosphate <=> D-Erythrose 4-phosphate + D-Xylulose 5-phosphate (R01067, EC 2.2.1.1). Catalysed by transketolase: PCYB_114610.
(2) D-Erythrose 4-phosphate + D-Fructose 6-phosphate <=> Sedoheptulose 7-phosphate + D-Glyceraldehyde 3-phosphate. Reaction R08575. No gene is listed for this step.
(3) Sedoheptulose 7-phosphate + D-Glyceraldehyde 3-phosphate <=> D-Ribose 5-phosphate + D-Xylulose 5-phosphate (R01641, EC 2.2.1.1). Catalysed by transketolase: PCYB_114610.
(4) D-Xylulose 5-phosphate <=> D-Ribulose 5-phosphate. D-Ribulose 5-phosphate <=> D-Xylulose 5-phosphate (R01529, EC 5.1.3.1). Catalysed by ribulose-phosphate 3-epimerase: PCYB_144570.
(5) D-Ribulose 5-phosphate <=> D-Ribose 5-phosphate. D-Ribose 5-phosphate <=> D-Ribulose 5-phosphate (R01056, EC 5.3.1.6). Catalysed by ribose 5-phosphate isomerase A: PCYB_102710.

## Further reactions
- 5-O-(1-Carboxyvinyl)-3-phosphoshikimate => Chorismate. 5-O-(1-Carboxyvinyl)-3-phosphoshikimate <=> Chorismate + Orthophosphate (R01714, EC 4.2.3.5). Catalysed by chorismate synthase: PCYB_113480.
- L-Methionine => S-Adenosyl-L-methionine. Orthophosphate + Diphosphate + S-Adenosyl-L-methionine <=> ATP + L-Methionine + H2O (R00177, EC 2.5.1.6). Catalysed by S-adenosylmethionine synthetase: PCYB_072980.
- L-Arginine => L-Ornithine + Urea. L-Arginine + H2O <=> L-Ornithine + Urea (R00551, EC 3.5.3.1). Catalysed by arginase: PCYB_071440.
- D-Fructose 1,6-bisphosphate <=> D-Glyceraldehyde 3-phosphate. D-Fructose 1,6-bisphosphate <=> Glycerone phosphate + D-Glyceraldehyde 3-phosphate (R01068, EC 4.1.2.13). Catalysed by fructose-bisphosphate aldolase, class I: PCYB_127030.
- (S)-1-Pyrroline-5-carboxylate => L-Proline. L-Proline + NADP+ <=> (S)-1-Pyrroline-5-carboxylate + NADPH + H+ (R01251, EC 1.5.1.2). Catalysed by pyrroline-5-carboxylate reductase: PCYB_112270.
- Phenylpyruvate => L-Phenylalanine. L-Phenylalanine + 2-Oxoglutarate <=> Phenylpyruvate + L-Glutamate (R00694, EC 2.6.1.1). Catalysed by aspartate aminotransferase, mitochondrial: PCYB_042570.
- 3-(4-Hydroxyphenyl)pyruvate => L-Tyrosine. L-Tyrosine + 2-Oxoglutarate <=> 3-(4-Hydroxyphenyl)pyruvate + L-Glutamate (R00734, EC 2.6.1.1). Catalysed by aspartate aminotransferase, mitochondrial: PCYB_042570.
- D-Ribose 5-phosphate => 5-Phospho-alpha-D-ribose 1-diphosphate. ATP + D-Ribose 5-phosphate <=> AMP + 5-Phospho-alpha-D-ribose 1-diphosphate (R01049, EC 2.7.6.1). Catalysed by ribose-phosphate pyrophosphokinase: PCYB_123480, PCYB_123770.
- L-Aspartate <=> Oxaloacetate. L-Aspartate + 2-Oxoglutarate <=> Oxaloacetate + L-Glutamate (R00355, EC 2.6.1.1). Catalysed by aspartate aminotransferase, mitochondrial: PCYB_042570.
- L-Aspartate => L-Asparagine. ATP + L-Aspartate + L-Glutamine + H2O <=> AMP + Diphosphate + L-Asparagine + L-Glutamate (R00578, EC 6.3.5.4). Catalysed by asparagine synthase (glutamine-hydrolysing): PCYB_084000.
- L-Glutamate => L-Glutamine. ATP + L-Glutamate + Ammonia <=> ADP + Orthophosphate + L-Glutamine (R00253, EC 6.3.1.2). Catalysed by glutamine synthetase: PCYB_073020.
- Glycine <=> L-Serine. 5,10-Methylenetetrahydrofolate + Glycine + H2O <=> Tetrahydrofolate + L-Serine (R00945, EC 2.1.2.1). Catalysed by glycine hydroxymethyltransferase: PCYB_146130.
- (S)-1-Pyrroline-5-carboxylate => L-Proline. L-Proline + NAD+ <=> (S)-1-Pyrroline-5-carboxylate + NADH + H+ (R01248, EC 1.5.1.2). Catalysed by pyrroline-5-carboxylate reductase: PCYB_112270.

## Other genes on the map
- PCYB_132360: NAD(P)H-dependent glutamate synthase [K00264; EC 1.4.1.14]

## Modules complete in this genome
- Citrate cycle, first carbon oxidation, oxaloacetate => 2-oxoglutarate (M00010)
- Glycolysis, core module involving three-carbon compounds (M00002)
- PRPP biosynthesis, ribose-5P => PRPP (M00005)
